Phenylalanine, tyrosine and tryptophan biosynthesis - Shewanella baltica BA175
KEGG pathway sbb00400
Organism: Shewanella baltica BA175 (Prokaryotes > Bacteria > other Gammaproteobacteria > Shewanella)
Projected from a reference pathway through KEGG orthologs, so not all of it need apply to this organism.
Class: Metabolism > Amino acid metabolism

Shikimate pathway, phosphoenolpyruvate + erythrose-4P => chorismate (module M00022, complete in this genome):
(1) Phosphoenolpyruvate + D-Erythrose 4-phosphate => 2-Dehydro-3-deoxy-D-arabino-heptonate 7-phosphate. Phosphoenolpyruvate + D-Erythrose 4-phosphate + H2O <=> 2-Dehydro-3-deoxy-D-arabino-heptonate 7-phosphate + Orthophosphate (R01826, EC 2.5.1.54). Catalysed by 3-deoxy-7-phosphoheptulonate synthase: Sbal175_1888, Sbal175_3069, Sbal175_3625.
(2) 2-Dehydro-3-deoxy-D-arabino-heptonate 7-phosphate => 3-Dehydroquinate. 2-Dehydro-3-deoxy-D-arabino-heptonate 7-phosphate <=> 3-Dehydroquinate + Orthophosphate (R03083, EC 4.2.3.4). Catalysed by 3-dehydroquinate synthase: Sbal175_0297.
(3) 3-Dehydroquinate <=> 3-Dehydroshikimate. 3-Dehydroquinate <=> 3-Dehydroshikimate + H2O (R03084, EC 4.2.1.10). Catalysed by 3-dehydroquinate dehydratase II: Sbal175_3775.
(4) 3-Dehydroshikimate <=> Shikimate. Shikimate + NADP+ <=> 3-Dehydroshikimate + NADPH + H+ (R02413, EC 1.1.1.25). Catalysed by shikimate dehydrogenase: Sbal175_0039.
(5) Shikimate => Shikimate 3-phosphate. ATP + Shikimate <=> ADP + Shikimate 3-phosphate (R02412, EC 2.7.1.71). Catalysed by shikimate kinase: Sbal175_0296.
(6) Shikimate 3-phosphate <=> 5-O-(1-Carboxyvinyl)-3-phosphoshikimate. Phosphoenolpyruvate + Shikimate 3-phosphate <=> Orthophosphate + 5-O-(1-Carboxyvinyl)-3-phosphoshikimate (R03460, EC 2.5.1.19). Catalysed by 3-phosphoshikimate 1-carboxyvinyltransferase: Sbal175_2126.
(7) 5-O-(1-Carboxyvinyl)-3-phosphoshikimate => Chorismate. 5-O-(1-Carboxyvinyl)-3-phosphoshikimate <=> Chorismate + Orthophosphate (R01714, EC 4.2.3.5). Catalysed by chorismate synthase: Sbal175_1601.

Tryptophan biosynthesis, chorismate => tryptophan (module M00023, complete in this genome):
(1) Chorismate => Anthranilate. Chorismate + Ammonia <=> Anthranilate + Pyruvate + H2O (R00985, EC 4.1.3.27). Catalysed by anthranilate synthase component I: Sbal175_1647; anthranilate synthase component II: Sbal175_1646. Alternatively: Chorismate + L-Glutamine <=> Anthranilate + Pyruvate + L-Glutamate (R00986, EC 4.1.3.27). Catalysed by anthranilate synthase component I: Sbal175_1647; anthranilate synthase component II: Sbal175_1646.
(2) Anthranilate <=> N-(5-Phospho-D-ribosyl)anthranilate. N-(5-Phospho-D-ribosyl)anthranilate + Diphosphate <=> Anthranilate + 5-Phospho-alpha-D-ribose 1-diphosphate (R01073, EC 2.4.2.18). Catalysed by anthranilate phosphoribosyltransferase: Sbal175_1645.
(3) N-(5-Phospho-D-ribosyl)anthranilate <=> 1-(2-Carboxyphenylamino)-1-deoxy-D-ribulose 5-phosphate (R03509, EC 5.3.1.24). Catalysed by indole-3-glycerol phosphate synthase / phosphoribosylanthranilate isomerase: Sbal175_1644.
(4) 1-(2-Carboxyphenylamino)-1-deoxy-D-ribulose 5-phosphate <=> Indoleglycerol phosphate. 1-(2-Carboxyphenylamino)-1-deoxy-D-ribulose 5-phosphate <=> Indoleglycerol phosphate + CO2 + H2O (R03508, EC 4.1.1.48). Catalysed by indole-3-glycerol phosphate synthase / phosphoribosylanthranilate isomerase: Sbal175_1644.
(5) Indoleglycerol phosphate <=> L-Tryptophan. L-Serine + Indoleglycerol phosphate <=> L-Tryptophan + D-Glyceraldehyde 3-phosphate + H2O (R02722, EC 4.2.1.20). Catalysed by tryptophan synthase alpha chain: Sbal175_1642; tryptophan synthase beta chain: Sbal175_1643.

Phenylalanine biosynthesis, chorismate => phenylpyruvate => phenylalanine (module M00024, complete in this genome):
(1) Chorismate <=> Prephenate (R01715, EC 5.4.99.5). Catalysed by chorismate mutase / prephenate dehydratase: Sbal175_3063; chorismate mutase / prephenate dehydrogenase: Sbal175_3068.
(2) Prephenate => Phenylpyruvate. Prephenate <=> Phenylpyruvate + H2O + CO2 (R01373, EC 4.2.1.51, 4.2.1.91). Catalysed by cyclohexadienyl dehydratase: Sbal175_0708; chorismate mutase / prephenate dehydratase: Sbal175_3063.
(3) Phenylpyruvate <=> L-Phenylalanine. L-Phenylalanine + 2-Oxoglutarate <=> Phenylpyruvate + L-Glutamate (R00694, EC 2.6.1.1, 2.6.1.57, 2.6.1.9). Catalysed by aspartate aminotransferase: Sbal175_2125; histidinol-phosphate aminotransferase: Sbal175_1951; aromatic-amino-acid transaminase: Sbal175_2263.

Tyrosine biosynthesis, chorismate => HPP => tyrosine (module M00025, complete in this genome):
(1) Chorismate <=> Prephenate. Reaction R01715 (Sbal175_3063, Sbal175_3068), as in step 1 of module M00024.
(2) Prephenate <=> 3-(4-Hydroxyphenyl)pyruvate. Prephenate + NAD+ <=> 3-(4-Hydroxyphenyl)pyruvate + CO2 + NADH + H+ (R01728, EC 1.3.1.12). Catalysed by chorismate mutase / prephenate dehydrogenase: Sbal175_3068.
(3) 3-(4-Hydroxyphenyl)pyruvate <=> L-Tyrosine. L-Tyrosine + 2-Oxoglutarate <=> 3-(4-Hydroxyphenyl)pyruvate + L-Glutamate (R00734, EC 2.6.1.1, 2.6.1.57, 2.6.1.9). Catalysed by aspartate aminotransferase: Sbal175_2125; histidinol-phosphate aminotransferase: Sbal175_1951; aromatic-amino-acid transaminase: Sbal175_2263.

Further reactions:
* Prephenate => L-Arogenate. Oxaloacetate + L-Arogenate <=> L-Aspartate + Prephenate (R01731, EC 2.6.1.57). Catalysed by aromatic-amino-acid transaminase: Sbal175_2263.
* L-Arogenate => L-Phenylalanine. L-Arogenate <=> L-Phenylalanine + H2O + CO2 (R00691, EC 4.2.1.51, 4.2.1.91). Catalysed by cyclohexadienyl dehydratase: Sbal175_0708; chorismate mutase / prephenate dehydratase: Sbal175_3063.
* Indoleglycerol phosphate <=> Indole. Indoleglycerol phosphate <=> Indole + D-Glyceraldehyde 3-phosphate (R02340, EC 4.2.1.20). Catalysed by tryptophan synthase alpha chain: Sbal175_1642; tryptophan synthase beta chain: Sbal175_1643.
* Indole => L-Tryptophan. L-Serine + Indole <=> L-Tryptophan + H2O (R00674, EC 4.2.1.20). Catalysed by tryptophan synthase alpha chain: Sbal175_1642; tryptophan synthase beta chain: Sbal175_1643.
* L-Phenylalanine => L-Tyrosine. Tetrahydrobiopterin + L-Phenylalanine + Oxygen <=> Dihydrobiopterin + L-Tyrosine + H2O (R01795, EC 1.14.16.1). Catalysed by phenylalanine-4-hydroxylase: Sbal175_2849.

Modules complete in this genome:
* Shikimate pathway, phosphoenolpyruvate + erythrose-4P => chorismate (M00022)
* Tryptophan biosynthesis, chorismate => tryptophan (M00023)
* Phenylalanine biosynthesis, chorismate => phenylpyruvate => phenylalanine (M00024)
* Tyrosine biosynthesis, chorismate => HPP => tyrosine (M00025)
